Sphingomonas_sp__Leaf357_SEED_model (roschlec/phdproject): Lysine biosynthesis
Organism: Sphingomonas sp. Leaf357
7 reactions and 7 genes.
The model file names no subsystems; reactions are grouped by the subsystem or pathway that their identifiers have in BiGG, VMH, KEGG or MetaCyc, so a group may be only a fragment of its pathway.

1. rxn03012 (rxn03012_c0), EC 3.5.99.-
   L-2-Amino-6-oxopimelate → H2O + H+ + tetrahydrodipicolinate  (cytosol_0)
   Genes: unknown gene

2. Succinyl CoA 2 3 4 5 tetrahydropyridine 2 6 dicarboxylate N succinyltransferase (rxn03031_c0), EC 2.3.1.117
   CoA + N-Succinyl-L-2-amino-6-oxopimelate → H2O + Succinyl-CoA + tetrahydrodipicolinate  (cytosol_0)
   Genes: fig|1736350.4.peg.1351 or fig|1736350.4.peg.1351

3. N-Succinyl-LL-2,6-diaminoheptanedioate amidohydrolase (rxn01973_c0), EC 3.5.1.18
   H2O + N-Succinyl-L-2,6-diaminopimelate ⇌ Succinate + LL-2,6-Diaminopimelate  (cytosol_0)
   Genes: fig|1736350.4.peg.2703

4. LL-2,6-Diaminoheptanedioate 2-epimerase (rxn01974_c0), EC 5.1.1.7
   LL-2,6-Diaminopimelate ⇌ meso-2,6-Diaminopimelate  (cytosol_0)
   Genes: fig|1736350.4.peg.797

5. UDP N acetylmuramoyl L alanyl D glutamate L meso 2 6 diaminoheptanedioate gamma ligase ADP forming (rxn02011_c0), EC 6.3.2.13
   ATP + meso-2,6-Diaminopimelate + UDP-N-acetylmuramoyl-L-alanyl-D-glutamate → ADP + Phosphate + H+ + UDP-N-acetylmuramoyl-L-alanyl-D-gamma-glutamyl-meso-2-6-diaminopimelate  (cytosol_0)
   Genes: fig|1736350.4.peg.2856

6. UDP N acetylmuramoyl L alanyl D glutamyl meso 2 6 diaminoheptanedioate D alanyl D alanine ligaseADP forming (rxn03164_c0), EC 6.3.2.10, 6.3.2.15
   ATP + Ala-Ala + UDP-N-acetylmuramoyl-L-alanyl-D-gamma-glutamyl-meso-2-6-diaminopimelate → ADP + Phosphate + H+ + UDP-N-acetylmuramoyl-L-alanyl-D-glutamyl-6-carboxy-L-lysyl-D-alanyl- D-alanine  (cytosol_0)
   Genes: fig|1736350.4.peg.2855

7. meso 2 6 diaminoheptanedioate carboxy lyase L lysine forming (rxn00313_c0), EC 4.1.1.20
   H+ + meso-2,6-Diaminopimelate → CO2 + L-Lysine  (cytosol_0)
   Genes: fig|1736350.4.peg.643 or fig|1736350.4.peg.3485

Genes: fig|1736350.4.peg.797, fig|1736350.4.peg.2856, fig|1736350.4.peg.643, fig|1736350.4.peg.3485, fig|1736350.4.peg.2855, fig|1736350.4.peg.1351, fig|1736350.4.peg.2703